Cardiolipin Biosynthesis CL(i-12:0/i-14:0/18:2(9Z,11Z)/i-18:0) (SMP0051722, PW052630)

Organism: Homo sapiens
Category: Metabolite Pathway / Disease

Description:
Cardiolipin (CL) is an important component of the inner mitochondrial membrane where it constitutes about 20% of the total lipid composition. It is essential for the optimal function of numerous enzymes that are involved in mitochondrial energy metabolism. (Wikipedia) Cardiolipin biosynthesis occurs mainly in the mitochondria, but there also exists an alternative synthesis route for CDP-diacylglycerol that takes place in the endoplasmic reticulum. This second route may supplement this pathway. All membrane-localized enzymes are coloured dark green in the image. First, dihydroxyacetone phosphate (or glycerone phosphate) from glycolysis is used by the cytosolic enzyme glycerol-3-phosphate dehydrogenase [NAD(+)] to synthesize sn-glycerol 3-phosphate. Second, the mitochondrial outer membrane enzyme glycerol-3-phosphate acyltransferase esterifies an acyl-group to the sn-1 position of sn-glycerol 3-phosphate to form 1-acyl-sn-glycerol 3-phosphate (lysophosphatidic acid or LPA). Third, the enzyme 1-acyl-sn-glycerol-3-phosphate acyltransferase converts LPA into phosphatidic acid (PA or 1,2-diacyl-sn-glycerol 3-phosphate) by esterifying an acyl-group to the sn-2 position of the glycerol backbone. PA is then transferred to the inner mitochondrial membrane to continue cardiolipin synthesis. Fourth, magnesium-dependent phosphatidate cytidylyltransferase catalyzes the conversion of PA into CDP-diacylglycerol. Fifth, CDP-diacylglycerol--glycerol-3-phosphate 3-phosphatidyltransferase synthesizes phosphatidylglycerophosphate (PGP). Sixth, phosphatidylglycerophosphatase and protein-tyrosine phosphatase dephosphorylates PGP to form phosphatidylglycerol (PG). Last, cardiolipin synthase catalyzes the synthesis of cardiolipin by transferring a phosphatidyl group from a second CDP-diacylglycerol to PG. It requires a divalent metal cation cofactor. Newly synthesized cardiolipins undergo remodeling, a process carried out by the enzyme tafazzin. A mutated tafazzin gene disrupts this post-synthetic remodeling and causes Barth syndrome (BTHS), an X-linked human disease (PMID: 16973164). BTHS patients seem to lack acyl specificity and consequently, many potential cardiolipin species can exist (PMID: 16226238).

Proteins:
Phosphatidate cytidylyltransferase 2 (CDS2, O95674); Cardiolipin synthase (CRLS1, Q9UJA2); CDP-diacylglycerol--glycerol-3-phosphate 3-phosphatidyltransferase, mitochondrial (PGS1, Q32NB8); Glycerol-3-phosphate acyltransferase 1, mitochondrial (GPAM, Q9HCL2); Glycerol-3-phosphate dehydrogenase [NAD(+)], cytoplasmic (GPD1, P21695); Phosphatidylglycerophosphatase and protein-tyrosine phosphatase 1 (PTPMT1, Q8WUK0); 1-acyl-sn-glycerol-3-phosphate acyltransferase epsilon (AGPAT5, Q9NUQ2)

Metabolites:
CDP-DG(18:2(9Z,11Z)/i-18:0); CDP-DG(i-12:0/i-14:0); CL(i-12:0/i-14:0/18:2(9Z,11Z)/i-18:0); Coenzyme A; Cytidine monophosphate; Cytidine triphosphate; Dihydroxyacetone phosphate; Glycerol 3-phosphate; Hydrogen Ion; Isododecanoyl-CoA; Isotetradecanoyl-CoA; LPA(i-12:0/0:0); NAD; NADH; PA(i-12:0/i-14:0); PG(i-12:0/i-14:0); PGP(i-12:0/i-14:0); Phosphate; Pyrophosphate; Water

Steps:
1. NADH + Dihydroxyacetone phosphate + Hydrogen Ion => NAD + Glycerol 3-phosphate; catalysed by Glycerol-3-phosphate dehydrogenase [NAD(+)], cytoplasmic (GPD1)
2. Isododecanoyl-CoA + Glycerol 3-phosphate => Coenzyme A + LPA(i-12:0/0:0); catalysed by Glycerol-3-phosphate acyltransferase 1, mitochondrial (GPAM)
3. LPA(i-12:0/0:0) + Isotetradecanoyl-CoA => Coenzyme A + PA(i-12:0/i-14:0); catalysed by 1-acyl-sn-glycerol-3-phosphate acyltransferase epsilon (AGPAT5)
4. PA(i-12:0/i-14:0) + Cytidine triphosphate => Pyrophosphate + CDP-DG(i-12:0/i-14:0); catalysed by Phosphatidate cytidylyltransferase 2 (CDS2); EC 2.7.7.41
5. Glycerol 3-phosphate + CDP-DG(i-12:0/i-14:0) => Cytidine monophosphate + PGP(i-12:0/i-14:0); catalysed by CDP-diacylglycerol--glycerol-3-phosphate 3-phosphatidyltransferase, mitochondrial (PGS1); EC 2.7.8.5
6. PGP(i-12:0/i-14:0) + Water => PG(i-12:0/i-14:0) + Phosphate; catalysed by Phosphatidylglycerophosphatase and protein-tyrosine phosphatase 1 (PTPMT1)
7. PG(i-12:0/i-14:0) + CDP-DG(18:2(9Z,11Z)/i-18:0) => Cytidine monophosphate + CL(i-12:0/i-14:0/18:2(9Z,11Z)/i-18:0); catalysed by Cardiolipin synthase (CRLS1)

Linked pathways:
Glycolysis via Dihydroxyacetone phosphate

References:
PMID 16678169, PMID 21173190, PMID 22409430, PMID 18238778, PMID 16460752, PMID 24549054, PMID 7772607, PMID 14702039, PMID 17974005